stachyose degradation in an organism or community that the file does not name
Subsystem of filtered-Reactions.tbl (DriesClose/Validation-PaRMMoSaHN), a genome-scale metabolic model of an organism or community that the file does not name. It holds 34 reactions and 6 genes.

1. UTP:alpha-D-glucose-1-phosphate uridylyltransferase, EC 2.7.7.64, 2.7.7.9
   UTP + Glucose-1-phosphate ⇌ PPi + UDP-glucose  (cytosol)
   Genes: HFBJIN_06170 or HFBJIN_08905 or HFBJIN_23445
   MetaNetX MNXR100022

2. UDPglucose 4-epimerase, EC 5.1.3.2
   UDP-glucose ⇌ UDP-galactose  (cytosol)
   Genes: HFBJIN_22550
   MetaNetX MNXR105057

3. UDP-N-acetyl-D-glucosamine 4-epimerase, EC 5.1.3.7
   UDP-N-acetylglucosamine ⇌ UDP-N-acetyl-D-galactosamine  (cytosol)
   Genes: HFBJIN_22550
   KEGG R00418; MetaNetX MNXR105027

4. Galactosylglycerol galactohydrolase, EC 3.2.1.22
   H2O + Galactosylglycerol → Glycerol + Galactose  (cytosol)
   Genes: HFBJIN_22420 or HFBJIN_22450
   KEGG R01104; MetaNetX MNXR100115

5. 3-O-alpha-D-Galactosyl-1D-myo-inositol galactohydrolase, EC 3.2.1.22
   H2O + Galactinol → Galactose + L-Inositol  (cytosol)
   Genes: HFBJIN_22420 or HFBJIN_22450
   KEGG R01194, R06093; MetaNetX MNXR99984

6. Epimelibiose galactohydrolase, EC 3.2.1.22
   H2O + Epimelibiose → Galactose + D-Mannose  (cytosol)
   Genes: HFBJIN_22420 or HFBJIN_22450
   KEGG R01329, R06142; MetaNetX MNXR97918

7. Melibiitol galactohydrolase, EC 3.2.1.22
   H2O + Melibiitol → Galactose + Sorbitol  (cytosol)
   Genes: HFBJIN_22420 or HFBJIN_22450
   KEGG R02926; MetaNetX MNXR101463

8. dTDPglucose 4-epimerase, EC 5.1.3.2
   dTDPglucose ⇌ dTDP-galactose  (cytosol)
   Genes: HFBJIN_22550
   KEGG R02984; MetaNetX MNXR107867

9. a-galactosidase (stachyose), EC 3.2.1.22
   H2O + Stachyose → Galactose + Melitose  (cytosol)
   Genes: HFBJIN_22420 or HFBJIN_22450
   KEGG R03634, R06152; MetaNetX MNXR100010

10. Raffinose galactohydrolase, EC 3.2.1.22
   H2O + Melitose → Sucrose + Galactose  (cytosol)
   Genes: HFBJIN_22420 or HFBJIN_22450
   KEGG R01103, R06070; MetaNetX MNXR103419

11. Raffinose galactohydrolase, EC 3.2.1.22
   H2O + Melitose → Sucrose + beta D-Galactose  (cytosol)
   Genes: HFBJIN_22420 or HFBJIN_22450

12. Raffinose galactohydrolase, EC 3.2.1.22
   H2O + Melitose → Sucrose + alpha-D-Galactose  (cytosol)
   Genes: HFBJIN_22420 or HFBJIN_22450

13. alpha-galactosidase, putative / melibiase, putative / alpha-D-galactoside galactohydrolase, putative, EC 3.2.1.22
   H2O + Digalactosylceramide ⇌ Galactose + Cerebroside  (cytosol)
   Genes: HFBJIN_22420 or HFBJIN_22450

14. alpha-galactosidase, putative / melibiase, putative / alpha-D-galactoside galactohydrolase, putative, EC 3.2.1.22
   H2O + DGDG ⇌ Galactose + MGDG  (cytosol)
   Genes: HFBJIN_22420 or HFBJIN_22450

15. rxn03838, EC 3.2.1.22
   H2O + Manninotriose → Galactose + Melibiose  (cytosol)
   Genes: HFBJIN_22420 or HFBJIN_22450
   KEGG R05549, R06096; MetaNetX MNXR101747

16. melibiose galactohydrolase, EC 3.2.1.22
   H2O + Melibiose → D-Glucose + Galactose  (cytosol)
   Genes: HFBJIN_22420 or HFBJIN_22450
   KEGG R01101, R06091; MetaNetX MNXR97317

17. alpha-D-galactosidase, EC 3.2.1.22
   H2O + Melibiose → beta-D-Glucose + alpha-D-Galactose  (cytosol)
   Genes: HFBJIN_22420 or HFBJIN_22450

18. melibiose galactohydrolase, EC 3.2.1.22
   H2O + Melibiose → ALPHA-D-GLUCOSE + alpha-D-Galactose  (cytosol)
   Genes: HFBJIN_22420 or HFBJIN_22450

19. Digalactosylceramide galactohydrolase, EC 3.2.1.22
   H2O + Digalactosylceramide → Galactose + Cerebroside  (cytosol)
   Genes: HFBJIN_22420 or HFBJIN_22450

20. Digalactosyl-diacylglycerol galactohydrolase, EC 3.2.1.22
   H2O + DGDG → Galactose + MGDG  (cytosol)
   Genes: HFBJIN_22420 or HFBJIN_22450
   KEGG R04470; MetaNetX MNXR108908

21. Galactosylglycerol galactohydrolase, EC 3.2.1.22
   H2O + Galactosylglycerol → Glycerol + beta D-Galactose  (cytosol)
   Genes: HFBJIN_22420 or HFBJIN_22450

22. Galactosylglycerol galactohydrolase, EC 3.2.1.22
   H2O + Galactosylglycerol → Glycerol + alpha-D-Galactose  (cytosol)
   Genes: HFBJIN_22420 or HFBJIN_22450

23. 1-alpha-D-Galactosyl-myo-inositol galactohydrolase, EC 3.2.1.22
   H2O + Galactinol → L-Inositol + beta D-Galactose  (cytosol)
   Genes: HFBJIN_22420 or HFBJIN_22450

24. 1-alpha-D-Galactosyl-myo-inositol galactohydrolase, EC 3.2.1.22
   H2O + Galactinol → L-Inositol + alpha-D-Galactose  (cytosol)
   Genes: HFBJIN_22420 or HFBJIN_22450

25. Epimelibiose galactohydrolase, EC 3.2.1.22
   H2O + Epimelibiose → alpha-D-Galactose + ALPHA-D-MANNOSE  (cytosol)
   Genes: HFBJIN_22420 or HFBJIN_22450

26. Melibiitol galactohydrolase, EC 3.2.1.22
   H2O + Melibiitol → Sorbitol + beta D-Galactose  (cytosol)
   Genes: HFBJIN_22420 or HFBJIN_22450

27. Melibiitol galactohydrolase, EC 3.2.1.22
   H2O + Melibiitol → Sorbitol + alpha-D-Galactose  (cytosol)
   Genes: HFBJIN_22420 or HFBJIN_22450

28. R03634, EC 3.2.1.22
   H2O + Stachyose → Melitose + beta D-Galactose  (cytosol)
   Genes: HFBJIN_22420 or HFBJIN_22450

29. R03634, EC 3.2.1.22
   H2O + Stachyose → Melitose + alpha-D-Galactose  (cytosol)
   Genes: HFBJIN_22420 or HFBJIN_22450

30. Digalactosylceramide galactohydrolase, EC 3.2.1.22
   H2O + Digalactosylceramide → beta D-Galactose + Cerebroside  (cytosol)
   Genes: HFBJIN_22420 or HFBJIN_22450

31. Digalactosylceramide galactohydrolase, EC 3.2.1.22
   H2O + Digalactosylceramide → Cerebroside + alpha-D-Galactose  (cytosol)
   Genes: HFBJIN_22420 or HFBJIN_22450

32. Digalactosyl-diacylglycerol galactohydrolase, EC 3.2.1.22
   H2O + 2,3-Di-O-acyl-1-O-(6-O-alpha-D-galactosyl-beta-D-galactosyl)-D- glycerol → beta D-Galactose + MGDG  (cytosol)
   Genes: HFBJIN_22420 or HFBJIN_22450

33. Digalactosyl-diacylglycerol galactohydrolase, EC 3.2.1.22
   H2O + 2,3-Di-O-acyl-1-O-(6-O-alpha-D-galactosyl-beta-D-galactosyl)-D- glycerol → MGDG + alpha-D-Galactose  (cytosol)
   Genes: HFBJIN_22420 or HFBJIN_22450

34. R05549, EC 3.2.1.22
   H2O + Manninotriose → Melibiose + alpha-D-Galactose  (cytosol)
   Genes: HFBJIN_22420 or HFBJIN_22450